One subsystem of 1697787.0 (lanl/friendlyNets), a genome-scale metabolic model of Clostridia bacterium UC5.1-1D10: 15 reactions and 16 genes.
The model file names no subsystems; reactions are grouped by the subsystem or pathway that their identifiers have in BiGG, VMH, KEGG or MetaCyc, so a group may be only a fragment of its pathway.

- Nicotinamide ribonucleotide + H2O => N-Ribosylnicotinamide + Phosphate in the cytosol. Nicotinamide ribonucleotide phosphohydrolase (EC 3.1.3.5), encoded by MCX7922498.1.
- Phosphate + N-Ribosylnicotinamide <=> H+ + Nicotinamide + Ribose 1-phosphate in the cytosol. N-Ribosylnicotinamide:orthophosphate ribosyltransferase (EC 2.4.2.1), encoded by MCX7923198.1 or MCX7923198.1.
- Nicotinamide + H2O => Niacin + NH3 in the cytosol. Nicotinamide amidohydrolase (EC 3.5.1.19, 3.5.1.4), encoded by MCX7924026.1.
- H2O + ATP + PRPP + Niacin => ADP + Phosphate + PPi + H+ + Nicotinate ribonucleotide in the cytosol. nicotinic acid mononucleotide pyrophosphorylase (EC 2.4.2.11, 6.3.4.21), encoded by MCX7924027.1.
- Nicotinate ribonucleotide + H2O => Nicotinate D-ribonucleoside + Phosphate in the cytosol. Nicotinate D-ribonucleotide phosphohydrolase (EC 3.1.3.5), encoded by MCX7922498.1 or MCX7920777.1 or MCX7920487.1.
- Phosphate + Nicotinate D-ribonucleoside <=> H+ + Niacin + Ribose 1-phosphate in the cytosol. Nicotinate D-ribonucleoside:orthophosphate ribosyltransferase (EC 2.4.2.1), encoded by MCX7923198.1.
- PPi + Nicotinate ribonucleotide <=> PRPP + Niacin in the cytosol. Nicotinate D-ribonucleotide:diphosphate phosphoribosyltransferase (EC 2.4.2.11), encoded by MCX7924027.1.
- H+ + PRPP + Quinolinate => CO2 + PPi + Nicotinate ribonucleotide in the cytosol. Nicotinate-nucleotide:pyrophosphate phosphoribosyltransferase (carboxylating) (EC 2.4.2.19), encoded by MCX7922448.1 or MCX7921374.1.
- H2O + Nicotinamide ribonucleotide <=> NH3 + Nicotinate ribonucleotide in the cytosol. Nicotinamide-D-ribonucleotide amidohydrolase (EC 3.5.1.42), encoded by MCX7921805.1.
- ATP + Nicotinate ribonucleotide <=> Deamido-NAD + PPi in the cytosol. ATP:nicotinamide-nucleotide adenylyltransferase (EC 2.7.7.1, 2.7.7.18), encoded by MCX7922210.1.
- ATP + NH3 + Deamido-NAD => NAD + PPi + AMP + 2 H+ in the cytosol. deamido-NAD+:ammonia ligase (AMP-forming) (EC 6.3.1.5, 6.3.5.1), encoded by MCX7921436.1.
- ATP + Nicotinamide ribonucleotide => NAD + PPi in the cytosol. ATP:nicotinamide-nucleotide adenylyltransferase (EC 2.7.7.1, 2.7.7.18), encoded by MCX7922210.1.
- ATP + NAD => NADP + ADP + H+ in the cytosol. ATP:NAD+ 2'-phosphotransferase (EC 2.7.1.23), encoded by MCX7923252.1.
- O2 + L-Aspartate => H2O2 + H+ + Iminoaspartate in the cytosol. L-aspartate:oxygen oxidoreductase (EC 1.4.3.16), encoded by MCX7921372.1 or MCX7922447.1.
- Glycerone-phosphate + Iminoaspartate => Quinolinate + 2 H2O + Phosphate in the cytosol. glycerone phosphate:iminosuccinate alkyltransferase (cyclizing) (EC 2.5.1.72), encoded by MCX7921371.1 or MCX7922446.1.

Genes: MCX7921371.1, MCX7922446.1, MCX7922498.1, MCX7920777.1, MCX7920487.1, MCX7921805.1, MCX7922448.1, MCX7921374.1, MCX7924026.1, MCX7922210.1, MCX7923198.1, MCX7924027.1, MCX7923252.1, MCX7921372.1, MCX7922447.1, MCX7921436.1

Subsystem: Nicotinate and nicotinamide metabolism